One subsystem of alpha_day_rs (Subasree514/Flux_Simulations), a genome-scale metabolic model of an organism or community that the file does not name: 6 reactions.

reaction | equation | compartment | EC | gene rule | PMID
NO2 formation,Apoplastic | Nitrate + H+ + NADPH → H2O + Nicotinamide Adenine Dinucleotide Phosphate + Nitrite | extracellular | - | - | -
NO formation from NO2,Apoplastic | 3 H+ + NADPH + 2 Nitrite → 2 H2O + Nicotinamide Adenine Dinucleotide Phosphate + 2 Nitric oxide | extracellular | - | - | -
NO2 formation,Nucleus | H+ + Nitrate + NADH → H2O + Nitrite + Nicotinamide Adenine Dinucleotide | nucleus | 1.7.1.1 | - | -
NO2 formation,Vacuolar | Nitrate + H+ + NADH → H2O + Nitrite + Nicotinamide Adenine Dinucleotide | vacuole | 1.7.1.1 | - | -
NO synthesis from Arginine,Chloroplastic | 2 L-Arginine + 3 NADPH + 4 OXYGEN-MOLECULE + H+ → 2 L-CITRULLINE + 3 NADP + 4 H2O + 2 Nitric oxide | plastid | 1.14.13.39 | - | -
Anaerobic nitrite reductase,Cytoplasmic | Nitrite + 2 H+ + ferrohemoglobin → H2O + ferrihemoglobin + Nitric Oxide | cytoplasm | 1.7.2.- | - | -

Subsystem: N2 metabolism